One subsystem of AGORA2 Escherichia coli KTE162, a genome-scale metabolic model of Escherichia coli KTE162, version 2.01: 19 reactions and 38 genes.

- N-acetylneuraminate → N-acetyl-D-mannosamine + Pyruvate in the cytosol. N-Acetylneuraminate lyase (EC 4.1.3.3), encoded by (WP_001149834.1 or A31I_RS05770 or A31I_RS07290 or WP_000224714.1) or (WP_001149834.1 or A31I_RS05770 or A31I_RS07290 or WP_000224714.1).
- N-acetyl-D-mannosamine + ATP → N-acetyl-D-mannosamine 6-phosphate(2-) + ADP + H+ in the cytosol. N-Acetyl-D-Mannosamine Kinase (EC 2.7.1.60), encoded by WP_000209057.1 or WP_000629094.1 or A31I_RS07295 or A31I_RS05785.
- N-acetyl-D-mannosamine 6-phosphate(2-) ⇌ N-acetyl-D-glucosamine 6-phosphate(2-) in the cytosol. N-acetylmannosamine 6-phosphate epimerase (EC 5.1.3.9), encoded by A31I_RS00185 or WP_000859648.1 or A31I_RS05780.
- N-acetyl-D-glucosamine 6-phosphate(2-) ⇌ N-Acetyl-D-glucosamine 1-phosphate in the cytosol. Phosphoacetylglucosamine Mutase (EC 5.4.2.3), encoded by A31I_RS22620 or WP_000816471.1 or WP_000090646.1.
- N-Acetyl-D-glucosamine 1-phosphate + H+ + UTP → Diphosphate + UDP-N-acetyl-alpha-D-glucosamine(2-) in the cytosol. UDP-N-Acetylglucosamine Diphosphorylase (EC 2.7.7.23), encoded by 1182734.3.4243_5_4.peg.
- UDP-N-acetyl-alpha-D-glucosamine(2-) ⇌ UDP-N-acetyl-D-mannosamine in the cytosol. UDP-N-acetylglucosamine 2-epimerase (EC 5.1.3.14), encoded by A31I_RS02975 or WP_000866670.1.
- H2O + 2 NAD+ + UDP-N-acetyl-D-mannosamine → 3 H+ + 2 NADH + UDP-N-acetyl-D-mannosaminouronate in the cytosol. UDP-N-acetyl-D-mannosamine oxidoreductase (EC 1.1.1.336), encoded by WP_000006608.1 or A31I_RS02970.
- H2O + UDP-N-acetyl-alpha-D-glucosamine(2-) ⇌ N-acetyl-D-mannosamine + H+ + UDP in the cytosol. UDP-N-acetyl-D-glucosamine 2-epimerase (Hydrolysis) (EC 3.2.1.183, 5.1.3.14, 5.1.3.7), encoded by A31I_RS02975 or WP_000866670.1.
- N-acetyl-D-mannosamine + phosphate ⇌ N-acetyl-D-mannosamine 6-phosphate(2-) + H2O in the cytosol. N-Acetyl-D-mannosamine 6-phosphate hydrolase, encoded by WP_001296149.1.
- UDP-N-acetyl-alpha-D-glucosamine(2-) ⇌ UDP-N-acetyl-D-galactosamine(2-) in the cytosol. UDP-N-Acetylglucosamine 4-Epimerase (EC 5.1.3.7), encoded by A31I_RS18410 or (A31I_RS18410 or WP_001265440.1).
- (R)-3-Hydroxytetradecanoyl-[acyl-carrier protein] + UDP-N-acetyl-alpha-D-glucosamine(2-) ⇌ acyl carrier protein + UDP-3-O-(3-hydroxytetradecanoyl)-N-acetylglucosamine in the cytosol. UDP-N-acetylglucosamine acyltransferase (EC 2.3.1.129), encoded by A31I_RS21580 or WP_000565966.1.
- Phosphoenolpyruvate + UDP-N-acetyl-alpha-D-glucosamine(2-) ⇌ phosphate + UDP-N-acetyl-3-O-(1-carboxyvinyl)-D-glucosamine in the cytosol. UDP-N-acetylglucosamine 1-carboxyvinyltransferase (EC 2.5.1.7), encoded by A31I_RS05915 or WP_000357259.1.
- N-acetyl-D-glucosamine 6-phosphate(2-) + H2O → Acetate + D-Glucosamine 6-phosphate in the cytosol. N-Acetylglucosamine-6-Phosphate Deacetylase (EC 3.5.1.25), encoded by WP_000271154.1 or WP_001296436.1 or A31I_RS18820.
- D-Glucosamine 6-phosphate + H2O → D-Fructose 6-phosphate + Ammonium in the cytosol. Glucosamine-6-Phosphate Deaminase (EC 3.5.99.6), encoded by WP_001237072.1 or A31I_RS18815 or WP_000766877.1.
- D-Fructose 6-phosphate + L-glutamine → D-Glucosamine 6-phosphate + L-glutamate in the cytosol. Glutamine-Fructose-6-Phosphate Transaminase (EC 2.6.1.16), encoded by 1182734.3.4242.peg.
- N,N-diacetylchitobiose + H2O ⇌ 2 N-acetyl-D-glucosamine in the cytosol. Hexosaminidase (EC 3.2.1.52), encoded by WP_000529298.1.
- UDP-glucosamine ⇌ UDP-galactosamine in the cytosol. UDPglucosamine 4-epimerase, encoded by A31I_RS18410 or WP_001265440.1.
- ATP + D-Glucosamine → ADP + D-Glucosamine 6-phosphate + H+ in the cytosol. Hexokinase (D-Glucosamine:ATP) (EC 2.7.1.1, 2.7.1.8), encoded by WP_001207098.1 or A31I_RS11055.
- UDP-D-galactose(2-) → UDP-D-galacto-1,4-furanose in the cytosol. UDPgalactopyranose mutase (EC 5.4.99.9), encoded by WP_000272486.1 or A31I_RS11675.

Subsystem: Aminosugar metabolism